# Phosphatidylcholine Biosynthesis PC(18:1(11Z)/22:4(7Z,10Z,13Z,16Z)) (SMP0070158, PW071174)

Organism: Mus musculus
Category: Metabolite Pathway / Metabolic

## Description
Phosphatidylcholines (PC) are a class of phospholipids that incorporate a phosphocholine headgroup into a diacylglycerol backbone. They are the most abundant phospholipid in eukaryotic cell membranes and has both structural and signalling roles. In eukaryotes, there exist two phosphatidylcholine biosynthesis pathways: the Kennedy pathway and the methylation pathway. The Kennedy pathway begins with the direct phosphorylation of free choline into phosphocholine followed by conversion into CDP-choline and subsequently phosphatidylcholine. It is the major synthesis route in animals. The methylation pathway involves the 3 successive methylations of phosphatidylethanolamine to form phosphatidylcholine. The first reaction of the Kennedy pathway involves the cytosol-localized enzyme choline/ethanolamine kinase catalyzing the conversion of choline into phosphocholine. Second, choline-phosphate cytidylyltransferase, localized to the endoplasmic reticulum membrane, catalyzes the conversion of phosphocholine to CDP-choline. Last, choline/ethanolaminephosphotransferase catalyzes phosphatidylcholine biosynthesis from CDP-choline. It requires either magnesium or manganese ions as cofactors. A parallel Kennedy pathway forms phosphatidylethanolamine from ethanolamine - the only difference being a different enzyme, ethanolamine-phosphate cytidylyltransferase, catalyzing the second step. Phosphatidylethanolamine is also synthesized from phosphatidylserine in the mitochondrial membrane by phosphatidylserine decarboxylase. Phosphatidylethanolamine funnels into the methylation pathway in which phosphatidylethanolamine N-methyltransferase (PEMT) then catalyzes three sequential N-methylation steps to convert phosphatidylethanolamine to phosphatidylcholine. PEMT uses S-adenosyl-L-methionine as a methyl donor.

## Proteins
Choline-phosphate cytidylyltransferase A (Pcyt1a, P49586); Ethanolamine-phosphate cytidylyltransferase (Pcyt2, Q922E4); Choline kinase alpha (Chka, O54804); Choline/ethanolaminephosphotransferase 1 (Cept1, Q8BGS7); Phosphatidylethanolamine N-methyltransferase (Pemt, Q61907); Phosphatidylserine decarboxylase proenzyme, mitochondrial (Pisd, Q8BSF4)

## Metabolites
Adenosine diphosphate; Adenosine triphosphate; CDP-Choline; CDP-Ethanolamine; Carbon dioxide; Choline; Cytidine monophosphate; Cytidine triphosphate; DG(18:1(11Z)/22:4(7Z,10Z,13Z,16Z)/0:0); Ethanolamine; Hydrogen Ion; O-Phosphoethanolamine; PC(18:1(11Z)/22:4(7Z,10Z,13Z,16Z)); PE(18:1(11Z)/22:4(7Z,10Z,13Z,16Z)); PE-NMe(18:1(11Z)/22:4(7Z,10Z,13Z,16Z)); PE-NMe2(18:1(11Z)/22:4(7Z,10Z,13Z,16Z)); PS(18:1(11Z)/22:4(7Z,10Z,13Z,16Z)); Phosphorylcholine; Pyrophosphate; S-Adenosylhomocysteine; S-Adenosylmethionine

## Steps
1. Ethanolamine + Adenosine triphosphate => Adenosine diphosphate + Hydrogen Ion + O-Phosphoethanolamine; catalysed by Choline kinase alpha (Chka); EC 2.7.1.82
2. Cytidine triphosphate + O-Phosphoethanolamine => CDP-Ethanolamine + Pyrophosphate; catalysed by Ethanolamine-phosphate cytidylyltransferase (Pcyt2); EC 2.7.7.14
3. DG(18:1(11Z)/22:4(7Z,10Z,13Z,16Z)/0:0) + CDP-Ethanolamine => Cytidine monophosphate + PE(18:1(11Z)/22:4(7Z,10Z,13Z,16Z)); catalysed by Choline/ethanolaminephosphotransferase 1 (Cept1)
4. Transport: PE(18:1(11Z)/22:4(7Z,10Z,13Z,16Z)) [Endoplasmic Reticulum Membrane] => PE(18:1(11Z)/22:4(7Z,10Z,13Z,16Z)) [Mitochondrial membrane]
5. Transport: PE(18:1(11Z)/22:4(7Z,10Z,13Z,16Z)) [Mitochondrial Inner Membrane] => PE(18:1(11Z)/22:4(7Z,10Z,13Z,16Z)) [Mitochondrial membrane]
6. PE(18:1(11Z)/22:4(7Z,10Z,13Z,16Z)) + S-Adenosylmethionine => S-Adenosylhomocysteine + PE-NMe(18:1(11Z)/22:4(7Z,10Z,13Z,16Z)); catalysed by Phosphatidylethanolamine N-methyltransferase (Pemt)
7. PE-NMe(18:1(11Z)/22:4(7Z,10Z,13Z,16Z)) + S-Adenosylmethionine => S-Adenosylhomocysteine + PE-NMe2(18:1(11Z)/22:4(7Z,10Z,13Z,16Z)); catalysed by Phosphatidylethanolamine N-methyltransferase (Pemt); EC 2.1.1.71
8. PE-NMe2(18:1(11Z)/22:4(7Z,10Z,13Z,16Z)) + S-Adenosylmethionine => PC(18:1(11Z)/22:4(7Z,10Z,13Z,16Z)) + S-Adenosylhomocysteine; catalysed by Phosphatidylethanolamine N-methyltransferase (Pemt); EC 2.1.1.71
9. Transport: PC(18:1(11Z)/22:4(7Z,10Z,13Z,16Z)) [Endoplasmic Reticulum Membrane] => PC(18:1(11Z)/22:4(7Z,10Z,13Z,16Z)) [Mitochondrial membrane]
10. Choline + Adenosine triphosphate => Adenosine diphosphate + Phosphorylcholine; catalysed by Choline kinase alpha (Chka)
11. Cytidine triphosphate + Phosphorylcholine => CDP-Choline + Pyrophosphate; catalysed by Choline-phosphate cytidylyltransferase A (Pcyt1a); EC 2.7.7.15
12. DG(18:1(11Z)/22:4(7Z,10Z,13Z,16Z)/0:0) + CDP-Choline => Cytidine monophosphate + PC(18:1(11Z)/22:4(7Z,10Z,13Z,16Z)) + Hydrogen Ion; catalysed by Choline/ethanolaminephosphotransferase 1 (Cept1)
13. PS(18:1(11Z)/22:4(7Z,10Z,13Z,16Z)) => PE(18:1(11Z)/22:4(7Z,10Z,13Z,16Z)) + Carbon dioxide; catalysed by Phosphatidylserine decarboxylase proenzyme, mitochondrial (Pisd)

## References
PMID 15489334, PMID 21183079, PMID 19468303, PMID 15161093, PMID 12693553